# Porphyrin metabolism - Corynebacterium pseudotuberculosis I19
KEGG pathway cpx00860
Organism: Corynebacterium pseudotuberculosis I19 (Prokaryotes > Bacteria > Actinomycetota > Corynebacterium)
The steps and any description are KEGG's general ones. This genome's genes are matched to them by orthology.
Class: Metabolism > Metabolism of cofactors and vitamins

## Cobalamin biosynthesis, cobyrinate a,c-diamide => cobalamin (module M00122, complete in this genome)
Step 1: Cob(II)yrinate a,c diamide => Adenosyl cobyrinate a,c diamide. 2 ATP + 2 Cob(II)yrinate a,c diamide + [Reduced NADPH---hemoprotein reductase] <=> 2 Triphosphate + 2 Adenosyl cobyrinate a,c diamide + [Oxidized NADPH---hemoprotein reductase] (R12184, EC 2.5.1.17). Catalysed by cob(I)alamin adenosyltransferase: CPI19_08570; cob(I)alamin adenosyltransferase: cobO (CPI19_05000).
Step 2: Adenosyl cobyrinate a,c diamide => Adenosyl cobyrinate hexaamide. Adenosyl cobyrinate a,c diamide + 4 L-Glutamine + 4 ATP + 4 H2O <=> Adenosyl cobyrinate hexaamide + 4 L-Glutamate + 4 Orthophosphate + 4 ADP (R05225, EC 6.3.5.10). Catalysed by adenosylcobyric acid synthase: CPI19_04965.
Step 3: Adenosyl cobyrinate hexaamide => Adenosyl cobinamide. ATP + Adenosyl cobyrinate hexaamide + (R)-1-Aminopropan-2-ol <=> ADP + Orthophosphate + Adenosyl cobinamide (R07302, EC 6.3.1.10). Catalysed by adenosylcobinamide-phosphate synthase: cobD (CPI19_03985).
Step 4: Adenosyl cobinamide => Adenosyl cobinamide phosphate. Adenosyl cobinamide + ATP <=> Adenosyl cobinamide phosphate + ADP (R05221, EC 2.7.1.156). Catalysed by adenosylcobinamide kinase / adenosylcobinamide-phosphate guanylyltransferase: CPI19_04310. Alternatively: Adenosyl cobinamide + GTP <=> Adenosyl cobinamide phosphate + GDP (R06558, EC 2.7.1.156). Catalysed by adenosylcobinamide kinase / adenosylcobinamide-phosphate guanylyltransferase: CPI19_04310.
  Alternative to steps 3-4: Adenosyl cobyrinate hexaamide => Adenosyl cobinamide phosphate. Adenosyl cobyrinate hexaamide + D-1-Aminopropan-2-ol O-phosphate + ATP <=> Adenosyl cobinamide phosphate + ADP + Orthophosphate (R06529, EC 6.3.1.10). Catalysed by adenosylcobinamide-phosphate synthase: cobD.
Step 5: Adenosyl cobinamide phosphate => Adenosine-GDP-cobinamide. Adenosyl cobinamide phosphate + GTP <=> Adenosine-GDP-cobinamide + Diphosphate (R05222, EC 2.7.7.62). Catalysed by adenosylcobinamide kinase / adenosylcobinamide-phosphate guanylyltransferase: CPI19_04310.
Step 6: New starting compound: Dimethylbenzimidazole => N1-(5-Phospho-alpha-D-ribosyl)-5,6-dimethylbenzimidazole. Nicotinate D-ribonucleotide + Dimethylbenzimidazole <=> Nicotinate + N1-(5-Phospho-alpha-D-ribosyl)-5,6-dimethylbenzimidazole + H+ (R04148, EC 2.4.2.21). Catalysed by nicotinate-nucleotide--dimethylbenzimidazole phosphoribosyltransferase: cobT (CPI19_04305).
Step 7: N1-(5-Phospho-alpha-D-ribosyl)-5,6-dimethylbenzimidazole => alpha-Ribazole. N1-(5-Phospho-alpha-D-ribosyl)-5,6-dimethylbenzimidazole + H2O <=> alpha-Ribazole + Orthophosphate (R04594, EC 3.1.3.73). Catalysed by ribonuclease H / adenosylcobalamin/alpha-ribazole phosphatase: CPI19_04020.
Step 8: Adenosine-GDP-cobinamide + alpha-Ribazole => Cobamide coenzyme. Cobamide coenzyme + GMP <=> Adenosine-GDP-cobinamide + alpha-Ribazole (R05223, EC 2.7.8.26). Catalysed by adenosylcobinamide-GDP ribazoletransferase: CPI19_04300.

## Heme biosynthesis, bacteria, glutamyl-tRNA => coproporphyrin III => heme (module M00926, complete in this genome)
Step 1: L-Glutamyl-tRNA(Glu) => (S)-4-Amino-5-oxopentanoate. L-Glutamyl-tRNA(Glu) + NADPH + H+ <=> (S)-4-Amino-5-oxopentanoate + tRNA(Glu) + NADP+ (R04109, EC 1.2.1.70). Catalysed by glutamyl-tRNA reductase: CPI19_01395.
Step 2: (S)-4-Amino-5-oxopentanoate => 5-Aminolevulinate. 5-Aminolevulinate <=> (S)-4-Amino-5-oxopentanoate (R02272, EC 5.4.3.8). Catalysed by glutamate-1-semialdehyde 2,1-aminomutase: hemL (CPI19_01440).
Step 3: 5-Aminolevulinate => Porphobilinogen. 2 5-Aminolevulinate <=> Porphobilinogen + 2 H2O (R00036, EC 4.2.1.24). Catalysed by porphobilinogen synthase: hemB (CPI19_01410).
Step 4: Porphobilinogen => Hydroxymethylbilane. 4 Porphobilinogen + H2O <=> Hydroxymethylbilane + 4 Ammonia (R00084, EC 2.5.1.61). Catalysed by hydroxymethylbilane synthase: hemC (CPI19_01400).
Step 5: Hydroxymethylbilane => Uroporphyrinogen III. Hydroxymethylbilane <=> Uroporphyrinogen III + H2O (R03165, EC 4.2.1.75). Catalysed by uroporphyrinogen III methyltransferase / synthase: CPI19_01405.
Step 6: Uroporphyrinogen III => Coproporphyrinogen III. Uroporphyrinogen III <=> Coproporphyrinogen III + 4 CO2 (R03197, EC 4.1.1.37). Catalysed by uroporphyrinogen decarboxylase: hemE (CPI19_01425).
Step 7: Coproporphyrinogen III => Coproporphyrin III. Coproporphyrinogen III + 3 Oxygen <=> Coproporphyrin III + 3 Hydrogen peroxide (R04178, EC 1.3.3.15). Catalysed by protoporphyrinogen/coproporphyrinogen III oxidase: CPI19_01430.
Step 8: Coproporphyrin III => Fe-coproporphyrin III. Fe-coproporphyrin III + 2 H+ <=> Coproporphyrin III + Fe2+ (R11329, EC 4.99.1.9). Catalysed by protoporphyrin/coproporphyrin ferrochelatase: CPI19_06095.
Step 9: Fe-coproporphyrin III => Heme. Fe-coproporphyrin III + 2 Hydrogen peroxide <=> Heme + 2 CO2 + 4 H2O (R11522, EC 1.3.98.5). Catalysed by hydrogen peroxide-dependent heme synthase: CPI19_05470.

## Cobalamin biosynthesis, aerobic, uroporphyrinogen III => precorrin 2 => cobyrinate a,c-diamide (module M00925, partly present)
Step 1: Uroporphyrinogen III => Precorrin 2. 2 S-Adenosyl-L-methionine + Uroporphyrinogen III <=> 2 S-Adenosyl-L-homocysteine + Precorrin 2 (R03194, EC 2.1.1.107). Catalysed by uroporphyrin-III C-methyltransferase: cobA (CPI19_05025); uroporphyrinogen III methyltransferase / synthase: CPI19_01405.
Step 2: Precorrin 2 => Precorrin 3A. S-Adenosyl-L-methionine + Precorrin 2 <=> S-Adenosyl-L-homocysteine + Precorrin 3A + H+ (R03948, EC 2.1.1.130). Catalysed by precorrin-2 C20-methyltransferase / precorrin-3B C17-methyltransferase: cobJ (CPI19_06355).
Step 3: Precorrin 3A => Precorrin 3B. Precorrin 3A + Oxygen + NADH + H+ <=> Precorrin 3B + NAD+ + H2O (R05217, EC 1.14.13.83). Catalysed by precorrin-3B synthase: CPI19_06365.
Step 4: Precorrin 3B => Precorrin 4. S-Adenosyl-L-methionine + Precorrin 3B <=> S-Adenosyl-L-homocysteine + Precorrin 4 (R05180, EC 2.1.1.131). Catalysed by precorrin-2 C20-methyltransferase / precorrin-3B C17-methyltransferase: cobJ.
Step 5: Precorrin 4 => Precorrin 5. S-Adenosyl-L-methionine + Precorrin 4 <=> S-Adenosyl-L-homocysteine + Precorrin 5 (R05181, EC 2.1.1.133). Catalysed by precorrin-4/cobalt-precorrin-4 C11-methyltransferase: cobM (CPI19_06345).
Step 6: Precorrin 5 => Precorrin 6X. Precorrin 6X + Acetate + S-Adenosyl-L-homocysteine <=> Precorrin 5 + S-Adenosyl-L-methionine + H2O (R05219, EC 2.1.1.152). Catalysed by precorrin-6A synthase: cobF (CPI19_08350).
Step 7: Precorrin 6X => Precorrin 6Y. Precorrin 6Y + NADP+ <=> Precorrin 6X + NADPH + H+ (R05150, EC 1.3.1.54). Catalysed by precorrin-6A/cobalt-precorrin-6A reductase: CPI19_06350.
Step 8: Precorrin 6Y => Precorrin 8X. 2 S-Adenosyl-L-methionine + Precorrin 6Y <=> 2 S-Adenosyl-L-homocysteine + Precorrin 8X + CO2 (R05149, EC 2.1.1.132). Catalysed by precorrin-6B C5,15-methyltransferase / cobalt-precorrin-6B C5,C15-methyltransferase: CPI19_06340.
Step 9: Precorrin 8X <=> Hydrogenobyrinate (R05177, EC 5.4.99.61). Catalysed by precorrin-8X/cobalt-precorrin-8 methylmutase: CPI19_06360.
Step 10: Hydrogenobyrinate => Hydrogenobyrinate a,c diamide. Hydrogenobyrinate + 2 L-Glutamine + 2 ATP + 2 H2O <=> Hydrogenobyrinate a,c diamide + 2 Orthophosphate + 2 L-Glutamate + 2 ADP (R05224, EC 6.3.5.9). Catalysed by cobyrinic acid a,c-diamide synthase: CPI19_05005.
Step 11: Hydrogenobyrinate a,c diamide => Cob(II)yrinate a,c diamide. Hydrogenobyrinate a,c diamide + Cobalt ion + ATP + H2O <=> Cob(II)yrinate a,c diamide + Orthophosphate + ADP + H+ (R05227, EC 6.6.1.2). Catalysed by cobaltochelatase CobN: cobN (CPI19_06370).

## Heme biosynthesis, plants and bacteria, glutamate => heme (module M00121, partly present)
Step 1: L-Glutamate => L-Glutamyl-tRNA(Glu). tRNA(Glu) + L-Glutamate + ATP <=> L-Glutamyl-tRNA(Glu) + Diphosphate + AMP (R05578, EC 6.1.1.17). Catalysed by glutamyl-tRNA synthetase: CPI19_00715, CPI19_06985.
Step 2: L-Glutamyl-tRNA(Glu) => (S)-4-Amino-5-oxopentanoate. Reaction R04109 (CPI19_01395), as in step 1 of module M00926.
Step 3: (S)-4-Amino-5-oxopentanoate => 5-Aminolevulinate. Reaction R02272 (hemL), as in step 2 of module M00926.
Step 4: 5-Aminolevulinate => Porphobilinogen. Reaction R00036 (hemB), as in step 3 of module M00926.
Step 5: Porphobilinogen => Hydroxymethylbilane. Reaction R00084 (hemC), as in step 4 of module M00926.
Step 6: Hydroxymethylbilane => Uroporphyrinogen III. Reaction R03165 (CPI19_01405), as in step 5 of module M00926.
Step 7: Uroporphyrinogen III => Coproporphyrinogen III. Reaction R03197 (hemE), as in step 6 of module M00926.
Step 8: Coproporphyrinogen III => Protoporphyrinogen IX. Reaction R03220 or R06895. No gene is listed for this step.
Step 9: Protoporphyrinogen IX => Protoporphyrin. Protoporphyrinogen IX + 3 Oxygen <=> Protoporphyrin + 3 Hydrogen peroxide (R03222, EC 1.3.3.4). Catalysed by protoporphyrinogen/coproporphyrinogen III oxidase: CPI19_01430.
Step 10: Protoporphyrin => Heme. Protoporphyrin + Fe2+ <=> Heme + 2 H+ (R00310, EC 4.98.1.1). Catalysed by protoporphyrin/coproporphyrin ferrochelatase: CPI19_06095.

## Further reactions
  Cobalt-sirohydrochlorin => Cobalt-factor III. Cobalt-sirohydrochlorin + S-Adenosyl-L-methionine <=> Cobalt-factor III + S-Adenosyl-L-homocysteine (R05808, EC 2.1.1.151). Catalysed by precorrin-2 C20-methyltransferase / precorrin-3B C17-methyltransferase: cobJ.
  Cobalt-precorrin 4 => Cobalt-precorrin 5A. Cobalt-precorrin 4 + S-Adenosyl-L-methionine <=> Cobalt-precorrin 5A + S-Adenosyl-L-homocysteine (R05810, EC 2.1.1.271). Catalysed by precorrin-4/cobalt-precorrin-4 C11-methyltransferase: cobM.
  Cobalt-precorrin 6 => Cobalt-dihydro-precorrin 6. Cobalt-precorrin 6 + NADH + H+ <=> Cobalt-dihydro-precorrin 6 + NAD+ (R05812, EC 1.3.1.106). Catalysed by precorrin-6A/cobalt-precorrin-6A reductase: CPI19_06350.
  Cobalt-dihydro-precorrin 6 => Cobalt-precorrin 7. Cobalt-dihydro-precorrin 6 + S-Adenosyl-L-methionine <=> Cobalt-precorrin 7 + S-Adenosyl-L-homocysteine + CO2 (R07774, EC 2.1.1.196). Catalysed by precorrin-6B C5,15-methyltransferase / cobalt-precorrin-6B C5,C15-methyltransferase: CPI19_06340.
  Cobalt-precorrin 7 => Cobalt-precorrin 8. Cobalt-precorrin 7 + S-Adenosyl-L-methionine <=> Cobalt-precorrin 8 + S-Adenosyl-L-homocysteine (R07775, EC 2.1.1.289). Catalysed by precorrin-6B C5,15-methyltransferase / cobalt-precorrin-6B C5,C15-methyltransferase: CPI19_06340.
  Cobalt-precorrin 8 <=> Cobyrinate (R05814, EC 5.4.99.60). Catalysed by precorrin-8X/cobalt-precorrin-8 methylmutase: CPI19_06360.
  Cobyrinate => Cob(II)yrinate a,c diamide. Cobyrinate + 2 L-Glutamine + 2 ATP + 2 H2O <=> Cob(II)yrinate a,c diamide + 2 L-Glutamate + 2 ADP + 2 Orthophosphate (R05815, EC 6.3.5.11). Catalysed by cobyrinic acid a,c-diamide synthase: CPI19_05005.
  Fe-coproporphyrin III => Heme. Fe-coproporphyrin III + 2 S-Adenosyl-L-methionine <=> Heme + 2 CO2 + 2 5'-Deoxyadenosine + 2 L-Methionine (R12002, EC 1.3.98.6). Catalysed by AdoMet-dependent heme synthase: CPI19_06815.
  Cob(I)yrinate a,c diamide => Adenosyl cobyrinate a,c diamide. Cob(I)yrinate a,c diamide + ATP <=> Adenosyl cobyrinate a,c diamide + Triphosphate (R05220, EC 2.5.1.17). Catalysed by cob(I)alamin adenosyltransferase: CPI19_08570; cob(I)alamin adenosyltransferase: cobO.
  Uroporphyrinogen I => Coproporphyrinogen I. Uroporphyrinogen I <=> Coproporphyrinogen I + 4 CO2 (R04972, EC 4.1.1.37). Catalysed by uroporphyrinogen decarboxylase: hemE.
  Protoporphyrin => Magnesium protoporphyrin. ATP + Protoporphyrin + Magnesium cation + H2O <=> ADP + Orthophosphate + Magnesium protoporphyrin + 2 H+ (R03877, EC 6.6.1.1). Catalysed by magnesium chelatase subunit I: CPI19_04990.
  Heme => Heme O. Heme + H2O + trans,trans-Farnesyl diphosphate <=> Heme O + Diphosphate (R07411, EC 2.5.1.141). Catalysed by heme o synthase: CPI19_05980.
  Heme O => Heme A. Heme O + H2O + 2 Acceptor <=> Heme A + 2 Reduced acceptor (R07412, EC 1.17.99.9). Catalysed by heme a synthase: CPI19_05985.
  Heme => Biliverdin + Fe2+. Heme + 6 Reduced ferredoxin + 3 Oxygen + 6 H+ <=> Biliverdin + Fe2+ + CO + 6 Oxidized ferredoxin + 3 H2O (R11579, EC 1.14.15.20). Catalysed by heme oxygenase (biliverdin-producing, ferredoxin): CPI19_04065.
  Cob(I)alamin => Cobamide coenzyme. ATP + Cob(I)alamin <=> Triphosphate + Cobamide coenzyme (R01492, EC 2.5.1.17). Catalysed by cob(I)alamin adenosyltransferase: CPI19_08570; cob(I)alamin adenosyltransferase: cobO.
  Cobinamide => Adenosyl cobinamide. ATP + Cobinamide <=> Triphosphate + Adenosyl cobinamide (R07268, EC 2.5.1.17). Catalysed by cob(I)alamin adenosyltransferase: CPI19_08570; cob(I)alamin adenosyltransferase: cobO.

## Modules complete in this genome
  Cobalamin biosynthesis, cobyrinate a,c-diamide => cobalamin (M00122)
  Heme biosynthesis, bacteria, glutamyl-tRNA => coproporphyrin III => heme (M00926)
